Glycerophospholipid metabolism in Parabacteroides sp D25 (part 1 of 2)
Subsystem of AGORA2 Parabacteroides sp D25, a genome-scale metabolic model of Parabacteroides sp D25, version 2.01. It holds 148 reactions and 20 genes.
Reactions are grouped by the subsystem they have in other AGORA2 strains.

1. 1-tetradecanoyl-sn-glycerol 3-phosphate O-acyltransferase (n-C12:0), EC 2.3.1.51
   1-acyl-sn-glycerol 3-phosphate(2-) + Dodecanoyl-ACP (n-C12:0ACP) → acyl carrier protein + 1,2-didodecanoyl-sn-glycerol 3-phosphate  (cytoplasm)
   Genes: HMPREF0999_RS07425
   MetaNetX MNXR68311

2. 2-methylbutanoyl-CoA[acyl-carrier-protein] transferase, EC 2.3.1.180
   2-methylbutanoyl-CoA(4-) + acyl carrier protein ⇌ 2-methylbutanoyl-ACP,2-methylbutyryl-ACP + Coenzyme A  (cytoplasm)
   Genes: HMPREF0999_RS00140
   MetaNetX MNXR53357

3. 14-methyl-hexa-decanoyl-ACP[acyl-carrier-protein] transferase, EC 2.3.1.180
   14-methyl-hexa-decanoyl-ACP + Coenzyme A ⇌ acyl carrier protein + fa12coa,Anteiso-C17:0 CoA Anteisoheptadecanoyl-CoA  (cytoplasm)
   Genes: HMPREF0999_RS00140
   MetaNetX MNXR53361

4. 12-methyl-tetra-decanoyl-ACP[acyl-carrier-protein] transferase, EC 2.3.1.180
   12-methyl-tetra-decanoyl-ACP + Coenzyme A ⇌ acyl carrier protein + fa4coa,Anteiso-C15:0 CoA Anteisopentadecanoyl-CoA  (cytoplasm)
   Genes: HMPREF0999_RS00140
   MetaNetX MNXR53360

5. 2-methylpropionyl-CoA[acyl-carrier-protein] transferase, EC 2.3.1.180
   acyl carrier protein + isobutyryl-CoA(4-) ⇌ 2-methylpropionyl-ACP,isobutyryl-ACP + Coenzyme A  (cytoplasm)
   Genes: HMPREF0999_RS00140
   MetaNetX MNXR53359

6. 14-methyl-pentadecanoyl-ACP[acyl-carrier-protein] transferase, EC 2.3.1.180
   14-methyl-pentadecanoyl-ACP + Coenzyme A ⇌ acyl carrier protein + fa6coa,Iso-C16:0 CoA Isohexadecanoyl-CoA  (cytoplasm)
   Genes: HMPREF0999_RS00140
   MetaNetX MNXR53365

7. 15-methyl-hexa-decanoyl-ACP[acyl-carrier-protein] transferase, EC 2.3.1.180
   15-methyl-hexa-decanoyl-ACP + Coenzyme A ⇌ acyl carrier protein + fa11coa, Iso-C17:0 CoA Isoheptadecanoyl-CoA  (cytoplasm)
   Genes: HMPREF0999_RS00140
   MetaNetX MNXR53363

8. 13-methyl-tetra-decanoyl-ACP[acyl-carrier-protein] transferase, EC 2.3.1.180
   13-methyl-tetra-decanoyl-ACP + Coenzyme A ⇌ acyl carrier protein + fa3coa,Iso-C15:0 CoA Isopentadecanoyl-CoA  (cytoplasm)
   Genes: HMPREF0999_RS00140
   MetaNetX MNXR53362

9. 12-methyl-tridecanoyl-ACP[acyl-carrier-protein] transferase, EC 2.3.1.180
   12-methyl-tridecanoyl-ACP + Coenzyme A ⇌ acyl carrier protein + fa1coa,Iso-C14:0 CoA Isotetradecanoyl-CoA  (cytoplasm)
   Genes: HMPREF0999_RS00140
   MetaNetX MNXR53364

10. 3-methylbutanoyl-CoA[acyl-carrier-protein] transferase, EC 2.3.1.180
   acyl carrier protein + Isovaleryl-CoA ⇌ 3-methylbutanoyl-ACP,isovaleryl-ACP + Coenzyme A  (cytoplasm)
   Genes: HMPREF0999_RS00140
   MetaNetX MNXR53358

11. hexadecanoyl-ACP[acyl-carrier-protein] transferase, EC 2.3.1.180
   Coenzyme A + Palmitoyl-ACP (n-C16:0ACP) ⇌ acyl carrier protein + Palmitoyl-CoA (n-C16:0CoA)  (cytoplasm)
   Genes: HMPREF0999_RS00140
   MetaNetX MNXR78083

12. stearyl-ACP[acyl-carrier-protein] transferase, EC 2.3.1.180
   Coenzyme A + Octadecanoyl-ACP (n-C18:0ACP) ⇌ acyl carrier protein + Stearoyl-CoA (n-C18:0CoA)  (cytoplasm)
   Genes: HMPREF0999_RS00140
   MetaNetX MNXR53368

13. tetradecanoyl-ACP[acyl-carrier-protein] transferase, EC 2.3.1.180
   Coenzyme A + Myristoyl-ACP (n-C14:0ACP) ⇌ acyl carrier protein + Tetradecanoyl-CoA (n-C14:0CoA)  (cytoplasm)
   Genes: HMPREF0999_RS00140
   MetaNetX MNXR53366

14. myristoyl-1-acylglycerol-3-phosphate O-acyltransferase, EC 2.3.1.51
   1-tetradecanoyl-sn-glycerol 3-phosphate + Tetradecanoyl-CoA (n-C14:0CoA) → Coenzyme A + 1,2-ditetradecanoyl-sn-glycerol 3-phosphate  (cytoplasm)
   Genes: HMPREF0999_RS07425
   MetaNetX MNXR94333

15. CDP-diacylglycerol synthetase (n-C14:0), EC 2.7.7.41
   CTP + proton + 1,2-ditetradecanoyl-sn-glycerol 3-phosphate → CDP-1,2-ditetradecanoylglycerol + Diphosphate  (cytoplasm)
   Genes: HMPREF0999_RS09895
   MetaNetX MNXR82152

16. Phosphatidylserine syntase (n-C14:0), EC 2.7.8.8
   CDP-1,2-ditetradecanoylglycerol + L-serine → CMP + proton + phosphatidylserine (ditetradecanoyl, n-C14:0)  (cytoplasm)
   Genes: HMPREF0999_RS16990
   MetaNetX MNXR69813

17. Phosphatidylserine decarboxylase (n-C14:0), EC 4.1.1.65
   proton + phosphatidylserine (ditetradecanoyl, n-C14:0) → Carbon dioxide + phosphatidylethanolamine (ditetradecanoyl, n-C14:0)  (cytoplasm)
   Genes: HMPREF0999_RS16985
   MetaNetX MNXR69802

18. stearoyl-1-acylglycerol-3-phosphate O-acyltransferase, EC 2.3.1.51
   1-octadecanoyl-sn-glycerol 3-phosphate + Stearoyl-CoA (n-C18:0CoA) → Coenzyme A + 1,2-dioctadecanoyl-sn-glycerol 3-phosphate  (cytoplasm)
   Genes: HMPREF0999_RS07425
   MetaNetX MNXR94334

19. CDP-diacylglycerol synthetase (n-C18:0), EC 2.7.7.41
   CTP + proton + 1,2-dioctadecanoyl-sn-glycerol 3-phosphate → CDP-1,2-dioctadecanoylglycerol + Diphosphate  (cytoplasm)
   Genes: HMPREF0999_RS09895
   MetaNetX MNXR82154

20. Phosphatidylglycerol synthase (n-C18:0), EC 2.7.8.5
   CDP-1,2-dioctadecanoylglycerol + Glycerol 3-phosphate → CMP + proton + Phosphatidylglycerophosphate (dioctadecanoyl, n-C18:0)  (cytoplasm)
   MetaNetX MNXR69698

21. phosphatidylglycerol phosphate phosphatase (n-C18:0), EC 3.1.3.27
   Water + Phosphatidylglycerophosphate (dioctadecanoyl, n-C18:0) → Phosphatidylglycerol (dioctadecanoyl, n-C18:0) + hydrogenphosphate  (cytoplasm)
   MetaNetX MNXR69686

22. stearoyl-cardiolipin synthase, EC 2.7.8.-
   2 Phosphatidylglycerol (dioctadecanoyl, n-C18:0) ⇌ cardiolipin (tetraoctadecanoyl, n-C18:0) + Glycerol  (cytoplasm)
   Genes: HMPREF0999_RS17265
   MetaNetX MNXR80555

23. myristoyl-cardiolipin synthase, EC 2.7.8.-
   2 Phosphatidylglycerol (ditetradecanoyl, n-C14:0) ⇌ cardiolipin (tetratetradecanoyl, n-C14:0) + Glycerol  (cytoplasm)
   Genes: HMPREF0999_RS17265
   MetaNetX MNXR94338

24. palmitoyl-cardiolipin synthase, EC 2.7.8.-
   2 Phosphatidylglycerol (dihexadecanoyl, n-C16:0) ⇌ cardiolipin (tetrahexadecanoyl, n-C16:0) + Glycerol  (cytoplasm)
   Genes: HMPREF0999_RS17265
   MetaNetX MNXR80553

25. anteisopentadecanoyl-cardiolipin synthase, EC 2.7.8.-
   2 Phosphatidylglycerol (12-methyl-tetradecanoyl, anteiso-C15) ⇌ cardiolipin (12-methyl-tetradecanoyl, anteiso-C15) + Glycerol  (cytoplasm)
   Genes: HMPREF0999_RS17265
   MetaNetX MNXR80560

26. anteisoheptadecanoyl-cardiolipin synthase, EC 2.7.8.-
   2 Phosphatidylglycerol (14-methyl-hexadecanoyl, anteiso-C17) ⇌ cardiolipin (14-methyl-hexadecanoyl, anteiso-C17) + Glycerol  (cytoplasm)
   Genes: HMPREF0999_RS17265
   MetaNetX MNXR80557

27. isotetradecanoyl-cardiolipin synthase, EC 2.7.8.-
   2 Phosphatidylglycerol (12-methyltridecanoyl, iso-C14) ⇌ cardiolipin (12-methyl-tridecanoyl, iso-C14) + Glycerol  (cytoplasm)
   Genes: HMPREF0999_RS17265
   MetaNetX MNXR80558

28. isopentadecanoyl-cardiolipin synthase, EC 2.7.8.-
   2 Phosphatidylglycerol (13-methyltetradecanoyl, iso-C15) ⇌ cardiolipin (13-methyl-tetradecanoyl, iso-C15) + Glycerol  (cytoplasm)
   Genes: HMPREF0999_RS17265
   MetaNetX MNXR80559

29. isohexadecanoyl-cardiolipin synthase, EC 2.7.8.-
   2 Phosphatidylglycerol (14-methylpentadecanoyl, iso-C16) ⇌ cardiolipin (14-methyl-pentadecanoyl, iso-C16) + Glycerol  (cytoplasm)
   Genes: HMPREF0999_RS17265
   MetaNetX MNXR80561

30. isoheptadecanoyl-cardiolipin synthase, EC 2.7.8.-
   2 Phosphatidylglycerol (15-methyl-hexadecanoyl, iso-C17) ⇌ cardiolipin (15-methyl-hexadecanoyl, iso-C17) + Glycerol  (cytoplasm)
   Genes: HMPREF0999_RS17265
   MetaNetX MNXR80556

31. Glycerol Kinase, EC 2.7.1.30
   ATP + Glycerol → ADP + Glycerol 3-phosphate + proton  (cytoplasm)
   Genes: HMPREF0999_RS10395
   Rhea 21647; KEGG R00847; MetaNetX MNXR100348

32. anteisoheptadecanoyl-glycerol-3-phosphate O-acyltransferase, EC 2.3.1.15
   fa12coa,Anteiso-C17:0 CoA Anteisoheptadecanoyl-CoA + Glycerol 3-phosphate → 1-anteisoheptadecanoyl-sn-glycerol 3-phosphate (14-methyl-hexadecanoyl, anteiso-C17) + Coenzyme A  (cytoplasm)
   MetaNetX MNXR28663

33. anteisoheptadecanoyl-1-acylglycerol-3-phosphate O-acyltransferase, EC 2.3.1.51
   1-anteisoheptadecanoyl-sn-glycerol 3-phosphate (14-methyl-hexadecanoyl, anteiso-C17) + fa12coa,Anteiso-C17:0 CoA Anteisoheptadecanoyl-CoA → Coenzyme A + 1,2-dianteisoheptadecanoyl-sn-glycerol 3-phosphate (14-methyl-hexadecanoyl, anteiso-C17)  (cytoplasm)
   Genes: HMPREF0999_RS07425
   MetaNetX MNXR28671

34. anteisoheptadecanoyl-phosphatidate cytidylyltransferase, EC 2.7.7.41
   CTP + proton + 1,2-dianteisoheptadecanoyl-sn-glycerol 3-phosphate (14-methyl-hexadecanoyl, anteiso-C17) → CDP-1,2-dianteisoheptadecanoylglycerol (14-methyl-hexadecanoyl, anteiso-C17) + Diphosphate  (cytoplasm)
   Genes: HMPREF0999_RS09895
   MetaNetX MNXR80502

35. anteisoheptadecanoyl-CDPdiacylglycerolsn-glycerol-3-phosphate 3-phosphatidyltransferase, EC 2.7.8.5
   CDP-1,2-dianteisoheptadecanoylglycerol (14-methyl-hexadecanoyl, anteiso-C17) + Glycerol 3-phosphate → CMP + proton + Phosphatidylglycerophosphate (14-methyl-hexadecanoyl, anteiso-C17)  (cytoplasm)
   MetaNetX MNXR28717

36. anteisoheptadecanoyl-Phosphatidylglycerophosphate phosphohydrolase, EC 3.1.3.27
   Water + Phosphatidylglycerophosphate (14-methyl-hexadecanoyl, anteiso-C17) → Phosphatidylglycerol (14-methyl-hexadecanoyl, anteiso-C17) + hydrogenphosphate  (cytoplasm)
   MetaNetX MNXR28723

37. anteisoheptadecanoyl-CDPdiacylglycerol-serine O-phosphatidyltransferase, EC 2.7.8.8
   CDP-1,2-dianteisoheptadecanoylglycerol (14-methyl-hexadecanoyl, anteiso-C17) + L-serine → CMP + proton + Phosphatidylserine (14-methyl-hexadecanoyl, anteiso-C17)  (cytoplasm)
   Genes: HMPREF0999_RS16990
   MetaNetX MNXR28684

38. anteisoheptadecanoyl-phosphatidylserine decarboxylase, EC 4.1.1.65
   proton + Phosphatidylserine (14-methyl-hexadecanoyl, anteiso-C17) → Carbon dioxide + Phosphatidylethanolamine (14-methyl-hexadecanoyl, anteiso-C17)  (cytoplasm)
   Genes: HMPREF0999_RS16985
   MetaNetX MNXR28690

39. isoheptadecanoyl-glycerol-3-phosphate O-acyltransferase, EC 2.3.1.15
   Glycerol 3-phosphate + fa11coa, Iso-C17:0 CoA Isoheptadecanoyl-CoA → 1-isoheptadecanoyl-sn-glycerol 3-phosphate (15-methyl-hexadecanoyl, iso-C17) + Coenzyme A  (cytoplasm)
   MetaNetX MNXR28662

40. isoheptadecanoyl-1-acylglycerol-3-phosphate O-acyltransferase, EC 2.3.1.51
   1-isoheptadecanoyl-sn-glycerol 3-phosphate (15-methyl-hexadecanoyl, iso-C17) + fa11coa, Iso-C17:0 CoA Isoheptadecanoyl-CoA → Coenzyme A + 1,2-diisoheptadecanoyl-sn-glycerol 3-phosphate (15-methyl-hexadecanoyl, iso-C17)  (cytoplasm)
   Genes: HMPREF0999_RS07425
   MetaNetX MNXR28672

41. isoheptadecanoyl-phosphatidate cytidylyltransferase, EC 2.7.7.41
   CTP + proton + 1,2-diisoheptadecanoyl-sn-glycerol 3-phosphate (15-methyl-hexadecanoyl, iso-C17) → CDP-1,2-diisoheptadecanoylglycerol (15-methyl-hexadecanoyl, iso-C17) + Diphosphate  (cytoplasm)
   Genes: HMPREF0999_RS09895
   MetaNetX MNXR80501

42. isoheptadecanoyl-CDPdiacylglycerolsn-glycerol-3-phosphate 3-phosphatidyltransferase, EC 2.7.8.5
   CDP-1,2-diisoheptadecanoylglycerol (15-methyl-hexadecanoyl, iso-C17) + Glycerol 3-phosphate → CMP + proton + Phosphatidylglycerophosphate (15-methyl-hexadecanoyl, iso-C17)  (cytoplasm)
   MetaNetX MNXR28716

43. isoheptadecanoyl-Phosphatidylglycerophosphate phosphohydrolase, EC 3.1.3.27
   Water + Phosphatidylglycerophosphate (15-methyl-hexadecanoyl, iso-C17) → Phosphatidylglycerol (15-methyl-hexadecanoyl, iso-C17) + hydrogenphosphate  (cytoplasm)
   MetaNetX MNXR28722

44. isoheptadecanoyl-CDPdiacylglycerol-serine O-phosphatidyltransferase, EC 2.7.8.8
   CDP-1,2-diisoheptadecanoylglycerol (15-methyl-hexadecanoyl, iso-C17) + L-serine → CMP + proton + Phosphatidylserine (15-methyl-hexadecanoyl, iso-C17)  (cytoplasm)
   Genes: HMPREF0999_RS16990
   MetaNetX MNXR28683

45. isoheptadecanoyl-phosphatidylserine decarboxylase, EC 4.1.1.65
   proton + Phosphatidylserine (15-methyl-hexadecanoyl, iso-C17) → Carbon dioxide + Phosphatidylethanolamine (15-methyl-hexadecanoyl, iso-C17)  (cytoplasm)
   Genes: HMPREF0999_RS16985
   MetaNetX MNXR28689

46. glycerol-3-phosphate cytidylyltransferase, EC 2.7.7.39
   CTP + Glycerol 3-phosphate + proton → CDPglycerol + Diphosphate  (cytoplasm)
   Genes: HMPREF0999_RS17795 or HMPREF0999_RS20190
   MetaNetX MNXR99874

47. Glycerol-3-Phosphate Dehydrogenase (NAD), EC 1.1.1.94
   Glycerol 3-phosphate + Nicotinamide adenine dinucleotide ⇌ Dihydroxyacetone phosphate + proton + Nicotinamide adenine dinucleotide - reduced  (cytoplasm)
   Genes: HMPREF0999_RS17595
   MetaNetX MNXR2438

48. Alkaline Phosphatase, EC 3.1.3.1
   Dihydroxyacetone phosphate + Water → glycerone + hydrogenphosphate  (cytoplasm)
   Genes: HMPREF0999_RS02640 or HMPREF0999_RS04020 or HMPREF0999_RS15085 or HMPREF0999_RS04010
   MetaNetX MNXR662

49. dihydroxyacetone kinase, EC 2.7.1.29
   ATP + glycerone → ADP + Dihydroxyacetone phosphate + proton  (cytoplasm)
   Genes: HMPREF0999_RS01800 or HMPREF0999_RS01795
   MetaNetX MNXR1537

50. glycerol-3-phosphate dehydrogenase (NADP), EC 1.1.1.94
   Glycerol 3-phosphate + Nicotinamide adenine dinucleotide phosphate → Dihydroxyacetone phosphate + proton + Nicotinamide adenine dinucleotide phosphate - reduced  (cytoplasm)
   Genes: HMPREF0999_RS17595
   Rhea 11099; KEGG R00844; MetaNetX MNXR99877

51. Phosphatidylserine syntase (n-C18:0), EC 2.7.8.8
   CDP-1,2-dioctadecanoylglycerol + L-serine → CMP + proton + phosphatidylserine (dioctadecanoyl, n-C18:0)  (cytoplasm)
   Genes: HMPREF0999_RS16990
   MetaNetX MNXR69817

52. Phosphatidylserine decarboxylase (n-C18:0), EC 4.1.1.65
   proton + phosphatidylserine (dioctadecanoyl, n-C18:0) → Carbon dioxide + phosphatidylethanolamine (dioctadecanoyl, n-C18:0)  (cytoplasm)
   Genes: HMPREF0999_RS16985
   MetaNetX MNXR69806

53. palmitoyl-1-acylglycerol-3-phosphate O-acyltransferase, EC 2.3.1.51
   1-hexadecanoyl-sn-glycerol 3-phosphate + Palmitoyl-CoA (n-C16:0CoA) → Coenzyme A + 1,2-dihexadecanoyl-sn-glycerol 3-phosphate  (cytoplasm)
   Genes: HMPREF0999_RS07425
   MetaNetX MNXR94332

54. CDP-diacylglycerol synthetase (n-C16:0), EC 2.7.7.41
   CTP + proton + 1,2-dihexadecanoyl-sn-glycerol 3-phosphate → CDP-1,2-dihexadecanoylglycerol + Diphosphate  (cytoplasm)
   Genes: HMPREF0999_RS09895
   MetaNetX MNXR82153

55. Phosphatidylserine syntase (n-C16:0), EC 2.7.8.8
   CDP-1,2-dihexadecanoylglycerol + L-serine → CMP + proton + phosphatidylserine (dihexadecanoyl, n-C16:0)  (cytoplasm)
   Genes: HMPREF0999_RS16990
   MetaNetX MNXR69815

56. Phosphatidylserine decarboxylase (n-C16:0), EC 4.1.1.65
   proton + phosphatidylserine (dihexadecanoyl, n-C16:0) → Carbon dioxide + phosphatidylethanolamine (dihexadecanoyl, n-C16:0)  (cytoplasm)
   Genes: HMPREF0999_RS16985
   MetaNetX MNXR69804

57. isotetradecanoyl-1-acylglycerol-3-phosphate O-acyltransferase, EC 2.3.1.51
   1-isotetradecanoyl-sn-glycerol 3-phosphate (12-methyl-tridecanoyl, iso-C14) + fa1coa,Iso-C14:0 CoA Isotetradecanoyl-CoA → Coenzyme A + proton + 1,2-diisotetradecanoyl-sn-glycerol 3-phosphate (12-methyl-tridecanoyl, iso-C14)  (cytoplasm)
   Genes: HMPREF0999_RS07425
   MetaNetX MNXR28673

58. isotetradecanoyl-phosphatidate cytidylyltransferase, EC 2.7.7.41
   CTP + proton + 1,2-diisotetradecanoyl-sn-glycerol 3-phosphate (12-methyl-tridecanoyl, iso-C14) → CDP-1,2-diisotetradecanoylglycerol (12-methyl-tridecanoyl, iso-C14) + Diphosphate  (cytoplasm)
   Genes: HMPREF0999_RS09895
   MetaNetX MNXR80503

59. isotetradecanoyl-CDPdiacylglycerol-serine O-phosphatidyltransferase, EC 2.7.8.8
   CDP-1,2-diisotetradecanoylglycerol (12-methyl-tridecanoyl, iso-C14) + L-serine → CMP + proton + Phosphatidylserine (12-methyl-tridecanoyl, iso-C14)  (cytoplasm)
   Genes: HMPREF0999_RS16990
   MetaNetX MNXR28685

60. isotetradecanoyl-phosphatidylserine decarboxylase, EC 4.1.1.65
   proton + Phosphatidylserine (12-methyl-tridecanoyl, iso-C14) → Carbon dioxide + Phosphatidylethanolamine (12-methyl-tridecanoyl, iso-C14)  (cytoplasm)
   Genes: HMPREF0999_RS16985
   MetaNetX MNXR28691

61. isopentadecanoyl-1-acylglycerol-3-phosphate O-acyltransferase, EC 2.3.1.51
   1-isopentadecanoyl-sn-glycerol 3-phosphate (13-methyl-tetradecanoyl, iso-C15) + fa3coa,Iso-C15:0 CoA Isopentadecanoyl-CoA → Coenzyme A + proton + 1,2-diisopentadecanoyl-sn-glycerol 3-phosphate (13-methyl-tetradecanoyl, iso-C15)  (cytoplasm)
   Genes: HMPREF0999_RS07425
   MetaNetX MNXR28674

62. isopentadecanoyl-phosphatidate cytidylyltransferase, EC 2.7.7.41
   CTP + proton + 1,2-diisopentadecanoyl-sn-glycerol 3-phosphate (13-methyl-tetradecanoyl, iso-C15) → CDP-1,2-diisopentadecanoylglycerol (13-methyl-tetradecanoyl, iso-C15) + Diphosphate  (cytoplasm)
   Genes: HMPREF0999_RS09895
   MetaNetX MNXR80504

63. isopentadecanoyl-CDPdiacylglycerol-serine O-phosphatidyltransferase, EC 2.7.8.8
   CDP-1,2-diisopentadecanoylglycerol (13-methyl-tetradecanoyl, iso-C15) + L-serine → CMP + proton + Phosphatidylserine (13-methyl-tetradecanoyl, iso-C15)  (cytoplasm)
   Genes: HMPREF0999_RS16990
   MetaNetX MNXR28686

64. isopentadecanoyl-phosphatidylserine decarboxylase, EC 4.1.1.65
   proton + Phosphatidylserine (13-methyl-tetradecanoyl, iso-C15) → Carbon dioxide + Phosphatidylethanolamine (13-methyl-tetradecanoyl, iso-C15)  (cytoplasm)
   Genes: HMPREF0999_RS16985
   MetaNetX MNXR28692

65. isohexadecanoyl-1-acylglycerol-3-phosphate O-acyltransferase, EC 2.3.1.51
   1-isohexadecanoyl-sn-glycerol 3-phosphate (14-methyl-pentadecanoyl, iso-C16) + fa6coa,Iso-C16:0 CoA Isohexadecanoyl-CoA → Coenzyme A + proton + 1,2-diisohexadecanoyl-sn-glycerol 3-phosphate (14-methyl-pentadecanoyl, iso-C16)  (cytoplasm)
   Genes: HMPREF0999_RS07425
   MetaNetX MNXR28676

66. isohexadecanoyl-phosphatidate cytidylyltransferase, EC 2.7.7.41
   CTP + proton + 1,2-diisohexadecanoyl-sn-glycerol 3-phosphate (14-methyl-pentadecanoyl, iso-C16) → CDP-1,2-diisohexadecanoylglycerol (14-methyl-pentadecanoyl, iso-C16) + Diphosphate  (cytoplasm)
   Genes: HMPREF0999_RS09895
   MetaNetX MNXR80506

67. isohexadecanoyl-CDPdiacylglycerol-serine O-phosphatidyltransferase, EC 2.7.8.8
   CDP-1,2-diisohexadecanoylglycerol (14-methyl-pentadecanoyl, iso-C16) + L-serine → CMP + proton + Phosphatidylserine (14-methyl-pentadecanoyl, iso-C16)  (cytoplasm)
   Genes: HMPREF0999_RS16990
   MetaNetX MNXR28688

68. isohexadecanoyl-phosphatidylserine decarboxylase, EC 4.1.1.65
   proton + Phosphatidylserine (14-methyl-pentadecanoyl, iso-C16) → Carbon dioxide + Phosphatidylethanolamine (14-methyl-pentadecanoyl, iso-C16)  (cytoplasm)
   Genes: HMPREF0999_RS16985
   MetaNetX MNXR28694

69. anteisopentadecanoyl-1-acylglycerol-3-phosphate O-acyltransferase, EC 2.3.1.51
   1-anteisopentadecanoyl-sn-glycerol 3-phosphate (12-methyl-tetradecanoyl, anteiso-C15) + fa4coa,Anteiso-C15:0 CoA Anteisopentadecanoyl-CoA → Coenzyme A + proton + 1,2-dianteisopentadecanoyl-sn-glycerol 3-phosphate (12-methyl-tetradecanoyl, anteiso-C15)  (cytoplasm)
   Genes: HMPREF0999_RS07425
   MetaNetX MNXR28675

70. anteisopentadecanoyl-phosphatidate cytidylyltransferase, EC 2.7.7.41
   CTP + proton + 1,2-dianteisopentadecanoyl-sn-glycerol 3-phosphate (12-methyl-tetradecanoyl, anteiso-C15) → CDP-1,2-dianteisopentadecanoylglycerol (12-methyl-tetradecanoyl, anteiso-C15) + Diphosphate  (cytoplasm)
   Genes: HMPREF0999_RS09895
   MetaNetX MNXR80505

71. anteisopentadecanoyl-CDPdiacylglycerol-serine O-phosphatidyltransferase, EC 2.7.8.8
   CDP-1,2-dianteisopentadecanoylglycerol (12-methyl-tetradecanoyl, anteiso-C15) + L-serine → CMP + proton + Phosphatidylserine (12-methyl-tetradecanoyl, anteiso-C15)  (cytoplasm)
   Genes: HMPREF0999_RS16990
   MetaNetX MNXR28687

72. anteisopentadecanoyl-phosphatidylserine decarboxylase, EC 4.1.1.65
   proton + Phosphatidylserine (12-methyl-tetradecanoyl, anteiso-C15) → Carbon dioxide + Phosphatidylethanolamine (12-methyl-tetradecanoyl, anteiso-C15)  (cytoplasm)
   Genes: HMPREF0999_RS16985
   MetaNetX MNXR28693

73. CDP-diacylglycerol synthetase (n-C12:0), EC 2.7.7.41
   CTP + proton + 1,2-didodecanoyl-sn-glycerol 3-phosphate → CDP-1,2-didodecanoylglycerol + Diphosphate  (cytoplasm)
   Genes: HMPREF0999_RS09895
   MetaNetX MNXR68647